Pantothenate and CoA biosynthesis - Mucilaginibacter sp. KACC 22063
KEGG pathway muci00770
Organism: Mucilaginibacter sp. KACC 22063 (Prokaryotes > Bacteria > Bacteroidota > Mucilaginibacter)
Genes are placed on KEGG's reference pathway by orthology. The organism may not use every step.
Only part of this genome's gene assignments is listed here.
Class: Metabolism > Metabolism of cofactors and vitamins

[Reactions]
* Pyruvate => (S)-2-Acetolactate. (S)-2-Acetolactate + CO2 <=> 2 Pyruvate (R00226, EC 2.2.1.6). Catalysed by acetolactate synthase I/III small subunit: ilvN (PQ461_05585).
